Pathway: Naphthalene degradation - Aeromonas sp. ASNIH5
KEGG pathway aes00626
Organism: Aeromonas sp. ASNIH5 (Prokaryotes > Bacteria > other Gammaproteobacteria > Aeromonas)
The steps and any description are KEGG's general ones. This genome's genes are matched to them by orthology.
Only part of this genome's gene assignments is listed here.
Class: Metabolism > Xenobiotics biodegradation and metabolism

Reactions
  1-Hydroxymethylnaphthalene => 1-Naphthaldehyde. 1-Hydroxymethylnaphthalene + NAD+ <=> 1-Naphthaldehyde + NADH + H+ (R06917, EC 1.1.1.1). Catalysed by S-(hydroxymethyl)glutathione dehydrogenase / alcohol dehydrogenase: C2U30_15350; acetaldehyde dehydrogenase / alcohol dehydrogenase: C2U30_05270; alcohol dehydrogenase: C2U30_06710.
  (2-Naphthyl)methanol => 2-Naphthaldehyde. (2-Naphthyl)methanol + NAD+ <=> 2-Naphthaldehyde + NADH + H+ (R06927, EC 1.1.1.1). Catalysed by S-(hydroxymethyl)glutathione dehydrogenase / alcohol dehydrogenase: C2U30_15350; acetaldehyde dehydrogenase / alcohol dehydrogenase: C2U30_05270; alcohol dehydrogenase: C2U30_06710.
